Carbon fixation pathways in prokaryotes in Cellulophaga algicola (strain DSM 14237 / IC166 / ACAM 630)
Subsystem of Path2Models BMID000000141668, a genome-scale metabolic model of Cellulophaga algicola (strain DSM 14237 / IC166 / ACAM 630). It holds 27 reactions and 58 genes.
The model assigns no subsystems; reactions are grouped by the KEGG pathway of their KEGG reaction, so a group may be only a fragment of its pathway. Arrows are two-way because the pipeline did not curate directions.

1. Succinate:CoA ligase (ADP-forming) (MNXR4958_i), EC 6.2.1.4, 6.2.1.5
   ADP + phosphate + succinyl-CoA(5-) <=> CoA + succinate(2-) + ATP  (intracellular)
   Genes: Celal_0332 or Celal_4163
   KEGG R00405

2. Succinate:(acceptor) oxidoreductase (MNXR55430_i), EC 1.3.5.1, 1.3.99.1
   H(+) + succinate(2-) + FAD <=> H(+) + FADH2 + fumarate(2-)  (intracellular)
   Genes: Celal_1597 or Celal_1598 or Celal_1599
   KEGG R00408

3. (S)-malate hydro-lyase (fumarate-forming) (MNXR2338_i), EC 4.2.1.2
   H2O + fumarate(2-) <=> (S)-malate  (intracellular)
   Genes: Celal_3422 or MetaCyc_GHJ1_3479_MONOMER or MetaCyc_GHJ1_3478_MONOMER
   KEGG R01082

4. (S)-malate:NAD+ oxidoreductase (MNXR3464_i), EC 1.1.1.299, 1.1.1.37, 1.1.1.38
   H(+) + NADH(2-) + oxaloacetate <=> NAD(+) + (S)-malate  (intracellular)
   Genes: Celal_0509 or MetaCyc_GHJ1_517_MONOMER
   KEGG R00342

5. succinyl-CoA:malate CoA-transferase (MNXR14596_i), EC 2.8.3.-
   succinyl-CoA(5-) + (S)-malate <=> (S)-malyl-CoA + succinate(2-)  (intracellular)
   Genes: Celal_0332 or Celal_4163
   KEGG R00406

6. (S)-3-Hydroxybutanoyl-CoA:NAD+ oxidoreductase (MNXR2899_i), EC 1.1.1.157, 1.1.1.211, 1.1.1.35
   H(+) + NADH(2-) + acetoacetyl-CoA(4-) <=> (S)-3-hydroxybutanoyl-CoA(4-) + NAD(+)  (intracellular)
   Genes: Celal_0104 or Celal_4249
   KEGG R01975

7. (S)-3-Hydroxybutanoyl-CoA hydro-lyase (MNXR1863_i), EC 4.2.1.-, 4.2.1.116, 4.2.1.17, 4.2.1.55
   H2O + crotonoyl-CoA(4-) <=> (S)-3-hydroxybutanoyl-CoA(4-)  (intracellular)
   Genes: Celal_1718 or MetaCyc_GHJ1_1327_MONOMER
   KEGG R03026

8. 5-methyltetrahydrofolate:NAD+ oxidoreductase (MNXR3644_i), EC 1.5.1.20
   H(+) + NADH(2-) + (6R)-5,10-methylenetetrahydrofolate <=> 5-methyltetrahydrofolate(2-) + NAD(+)  (intracellular)
   Genes: Celal_2177 or MetaCyc_GHJ1_2208_MONOMER
   KEGG R07168

9. isocitrate hydro-lyase (cis-aconitate-forming) (MNXR30609_i), EC 4.2.1.3
   H2O + cis-aconitate(3-) <=> isocitrate(3-)  (intracellular)
   Genes: Celal_2440 or Celal_2442
   KEGG R01900

10. Isocitrate:NADP+ oxidoreductase (decarboxylating) (MNXR31729_i), EC 1.1.1.42
   CO(2) + 2-oxoglutarate + NADPH <=> NADP(+) + isocitrate(3-)  (intracellular)
   Genes: Celal_0013 or Celal_3005
   KEGG R00267

11. 5,10-methylenetetrahydrofolate:NADP+ oxidoreductase (MNXR3642_i), EC 1.5.1.5
   (6R)-5,10-methylenetetrahydrofolate + NADP(+) <=> (6R)-5,10-methenyltetrahydrofolate + NADPH  (intracellular)
   Genes: Celal_0581 or MetaCyc_GHJ1_589_MONOMER
   KEGG R01220

12. 5,10-Methenyltetrahydrofolate 5-hydrolase (decyclizing) (MNXR3641_i), EC 3.5.4.9, 6.3.4.3
   H2O + (6R)-5,10-methenyltetrahydrofolate <=> H(+) + 10-formyltetrahydrofolate(2-)  (intracellular)
   Genes: Celal_0581 or MetaCyc_GHJ1_589_MONOMER
   KEGG R01655

13. Formate:tetrahydrofolate ligase (ADP-forming) (MNXR2319_i), EC 3.5.4.9, 6.3.4.3
   ATP + formate + (6S)-5,6,7,8-tetrahydrofolate <=> 10-formyltetrahydrofolate(2-) + ADP + phosphate  (intracellular)
   Genes: Celal_0903 or Celal_1281 or MetaCyc_GHJ1_589_MONOMER
   KEGG R00943

14. citrate hydro-lyase (cis-aconitate-forming) (MNXR443_i), EC 4.2.1.3, 4.2.1.4
   H2O + cis-aconitate(3-) <=> citrate  (intracellular)
   Genes: Celal_2440 or Celal_2442 or MetaCyc_GHJ1_2477_MONOMER or MetaCyc_GHJ1_2479_MONOMER
   KEGG R01325

15. acetyl-CoA:oxaloacetate C-acetyltransferase [(pro-S)-carboxymethyl-forming, ADP-phosphorylating] (MNXR389_i), EC 2.3.3.8, 4.1.3.6
   CoA + citrate + ATP <=> acetyl-CoA(4-) + oxaloacetate + ADP + phosphate  (intracellular)
   Genes: Celal_0595
   KEGG R00352

16. Acetate:CoA ligase (AMP-forming) (MNXR453_i), EC 6.2.1.1
   diphosphate(3-) + AMP + acetyl-CoA(4-) <=> CoA + acetate + ATP  (intracellular)
   Genes: Celal_2787 or MetaCyc_GHJ1_2837_MONOMER
   KEGG R00235

17. ATP:acetate phosphotransferase (MNXR390_i), EC 2.7.2.1, 2.7.2.15
   acetyl phosphate(2-) + ADP <=> acetate + ATP  (intracellular)
   Genes: Celal_3042 or MetaCyc_GHJ1_3096_MONOMER
   KEGG R00315

18. Acetyl-CoA:acetyl-CoA C-acetyltransferase (MNXR341_i), EC 2.3.1.16, 2.3.1.9
   CoA + acetoacetyl-CoA(4-) <=> 2 acetyl-CoA(4-)  (intracellular)
   Genes: Celal_2932
   KEGG R00238

19. acetyl-CoA:phosphate acetyltransferase (MNXR4502_i), EC 2.3.1.8
   CoA + acetyl phosphate(2-) <=> acetyl-CoA(4-) + phosphate  (intracellular)
   Genes: Celal_3043 or MetaCyc_GHJ1_3097_MONOMER
   KEGG R00230

20. Acetyl-CoA:carbon-dioxide ligase (ADP-forming) (MNXR358_i), EC 6.4.1.2
   H(+) + malonyl-CoA(5-) + ADP + phosphate <=> acetyl-CoA(4-) + ATP + bicarbonate  (intracellular)
   Genes: Celal_1338 or Celal_1339 or Celal_2243 or Celal_2544
   KEGG R00742

21. Pyruvate:carbon-dioxide ligase (ADP-forming) (MNXR4112_i), EC 6.4.1.1
   pyruvate + ATP + bicarbonate <=> H(+) + oxaloacetate + ADP + phosphate  (intracellular)
   Genes: Celal_2340 or MetaCyc_GHJ1_2372_MONOMER
   KEGG R00344

22. phosphate:oxaloacetate carboxy-lyase (adding phosphate;phosphoenolpyruvate-forming) (MNXR4381_i), EC 4.1.1.31
   H(+) + oxaloacetate + phosphate <=> CO(2) + H2O + phosphoenolpyruvate  (intracellular)
   Genes: Celal_2341 or Celal_1029
   KEGG R00345

23. pyruvate:ferredoxin 2-oxidoreductase (CoA-acetylating) (MNXR56605_i), EC 1.2.7.-, 1.2.7.1
   H(+) + CO(2) + reduced ferredoxin + acetyl-CoA(4-) <=> CoA + oxidized ferredoxin + pyruvate  (intracellular)
   Genes: Celal_0747 or Celal_0748 or Celal_2152 or Celal_2871 or Celal_3632
   KEGG R01196

24. 2-oxoglutarate:ferredoxin oxidoreductase (decarboxylating) (MNXR3972_i), EC 1.2.7.3
   2 H(+) + CO(2) + 2 reduced ferredoxin + succinyl-CoA(5-) <=> CoA + 2 oxidized ferredoxin + 2-oxoglutarate  (intracellular)
   Genes: Celal_2026 or Celal_2027 or Celal_2421 or Celal_2871 or Celal_3632
   KEGG R01197

25. ATP:pyruvate,water phosphotransferase (MNXR4414_i), EC 2.7.9.2
   H2O + pyruvate + ATP <=> 2 H(+) + AMP + phosphoenolpyruvate + phosphate  (intracellular)
   Genes: Celal_2964 or Celal_1276 or Celal_2937 or MetaCyc_GHJ1_3018_MONOMER
   KEGG R00199

26. (R)-Methylmalonyl-CoA CoA-carbonylmutase (MNXR3604_i), EC 5.4.99.2
   succinyl-CoA(5-) <=> (R)-methylmalonyl-CoA(5-)  (intracellular)
   Genes: Celal_0391 or Celal_2778 or Celal_2779
   KEGG R00833

27. Methylmalonyl-CoA epimerase (MNXR3601_i), EC 5.1.99.1
   (R)-methylmalonyl-CoA(5-) <=> (S)-methylmalonyl-CoA(5-)  (intracellular)
   Genes: Celal_1395
   KEGG R02765

Genes: Celal_2787, MetaCyc_GHJ1_2837_MONOMER, Celal_0332, Celal_4163, Celal_3422, MetaCyc_GHJ1_3479_MONOMER, MetaCyc_GHJ1_3478_MONOMER, Celal_2440, Celal_2442, MetaCyc_GHJ1_2477_MONOMER, MetaCyc_GHJ1_2479_MONOMER, Celal_0509, MetaCyc_GHJ1_517_MONOMER, Celal_2340, MetaCyc_GHJ1_2372_MONOMER, Celal_0104, Celal_4249, Celal_2932, Celal_0391, Celal_2778, Celal_2779, Celal_1395, Celal_3043, MetaCyc_GHJ1_3097_MONOMER, Celal_3042, MetaCyc_GHJ1_3096_MONOMER, Celal_0013, Celal_3005, Celal_2341, Celal_1029, Celal_2964, Celal_1276, Celal_2937, MetaCyc_GHJ1_3018_MONOMER, Celal_1338, Celal_1339, Celal_2243, Celal_2544, Celal_1597, Celal_1598, Celal_1599, Celal_2177, MetaCyc_GHJ1_2208_MONOMER, Celal_0581, MetaCyc_GHJ1_589_MONOMER, Celal_0903, Celal_1281, Celal_0747, Celal_0748, Celal_2152, Celal_2871, Celal_3632, Celal_0595, Celal_2026, Celal_2027, Celal_2421, Celal_1718, MetaCyc_GHJ1_1327_MONOMER